Cardiolipin Biosynthesis CL(i-13:0/i-16:0/a-21:0/23:0) (SMP0516206)

Organism: Mus musculus
Category: Metabolite Pathway / Metabolic

Summary:
Cardiolipin (CL) is an important component of the inner mitochondrial membrane where it constitutes about 20% of the total lipid composition. It is essential for the optimal function of numerous enzymes that are involved in mitochondrial energy metabolism (Wikipedia). Cardiolipin biosynthesis occurs mainly in the mitochondria, but there also exists an alternative synthesis route for CDP-diacylglycerol that takes place in the endoplasmic reticulum. This second route may supplement this pathway. All membrane-localized enzymes are coloured dark green in the image. First, dihydroxyacetone phosphate (or glycerone phosphate) from glycolysis is used by the cytosolic enzyme glycerol-3-phosphate dehydrogenase [NAD(+)] to synthesize sn-glycerol 3-phosphate. Second, the mitochondrial outer membrane enzyme glycerol-3-phosphate acyltransferase esterifies an acyl-group to the sn-1 position of sn-glycerol 3-phosphate to form 1-acyl-sn-glycerol 3-phosphate (lysophosphatidic acid or LPA). Third, the enzyme 1-acyl-sn-glycerol-3-phosphate acyltransferase converts LPA into phosphatidic acid (PA or 1,2-diacyl-sn-glycerol 3-phosphate) by esterifying an acyl-group to the sn-2 position of the glycerol backbone. PA is then transferred to the inner mitochondrial membrane to continue cardiolipin synthesis. Fourth, magnesium-dependent phosphatidate cytidylyltransferase catalyzes the conversion of PA into CDP-diacylglycerol. Fifth, CDP-diacylglycerol--glycerol-3-phosphate 3-phosphatidyltransferase synthesizes phosphatidylglycerophosphate (PGP). Sixth, phosphatidylglycerophosphatase and protein-tyrosine phosphatase dephosphorylates PGP to form phosphatidylglycerol (PG). Last, cardiolipin synthase catalyzes the synthesis of cardiolipin by transferring a phosphatidyl group from a second CDP-diacylglycerol to PG. It requires a divalent metal cation cofactor.

Reactions among these elements:
1. Dihydroxyacetone phosphate + NADH => Glycerol 3-phosphate + NAD; catalysed by Glycerol-3-phosphate dehydrogenase [NAD(+)], cytoplasmic (Gpd1)
2. Isotridecanoyl-CoA + Glycerol 3-phosphate => Coenzyme A + LysoPA(i-13:0/0:0); catalysed by Glycerol-3-phosphate acyltransferase
3. LysoPA(i-13:0/0:0) + Isohexadecanoyl-CoA => PA(i-13:0/i-16:0) + Coenzyme A; catalysed by 1-Acyl-sn-glycerol-3-phosphate acyltransferase epsilon
4. Cytidine triphosphate + PA(i-13:0/i-16:0) => Pyrophosphate + CDP-DG(i-13:0/i-16:0); catalysed by Phosphatidate cytidylyltransferase 2
5. CDP-DG(i-13:0/i-16:0) + Glycerol 3-phosphate => PGP(i-13:0/i-16:0) + Cytidine monophosphate; catalysed by CDP-diacylglycerol--glycerol-3-phosphate 3-phosphatidyltransferase, mitochondrial

Proteins:
Glycerol-3-phosphate dehydrogenase [NAD(+)], cytoplasmic (Gpd1, P13707); Glycerol-3-phosphate dehydrogenase [NAD(+)], cytoplasmic (Gpd1, Q5DTS5); 1-Acyl-sn-glycerol-3-phosphate acyltransferase epsilon (Agpat5, Q9D1E8); 1-acyl-sn-glycerol-3-phosphate acyltransferase epsilon (Agpat5, Q8CGN6); Phosphatidate cytidylyltransferase 2 (Cds2, Q99L43); Phosphatidate cytidylyltransferase 2 (Cds2, Q6NSU1); CDP-diacylglycerol--glycerol-3-phosphate 3-phosphatidyltransferase, mitochondrial (Pgs1, Q8BHF7); CDP-diacylglycerol--glycerol-3-phosphate 3-phosphatidyltransferase, mitochondrial (Pgs1, Q8R4R7); Phosphatidylglycerophosphatase and protein-tyrosine phosphatase 1 (Ptpmt1, Q66GT5); Phosphatidylglycerophosphatase and protein-tyrosine phosphatase 1 (Ptpmt1, Q9D622); Glycerol-3-phosphate acyltransferase; Cardiolipin synthase

Genes in the diagram:
Gpam, Crls1

Metabolites:
CDP-DG(i-13:0/i-16:0); Coenzyme A; Cytidine monophosphate; Cytidine triphosphate; Dihydroxyacetone phosphate; Glycerol 3-phosphate; Hydrogen Ion; Isohexadecanoyl-CoA; Isotridecanoyl-CoA; LysoPA(i-13:0/0:0); NAD; NADH; PA(i-13:0/i-16:0); PG(16:0/16:0); PGP(i-13:0/i-16:0); Phosphate; Pyrophosphate; Water

References:
PMID 3027100, PMID 3755721, PMID 3015943, PMID 1721057, PMID 16682971, PMID 16141072